. (ModelSEED/MicrobiomeNotebooks): Tryptophan metabolism
Organism: Bacteroides fragilis
3 reactions and 2 genes.
The model file names no subsystems; reactions are grouped by the subsystem or pathway that their identifiers have in BiGG, VMH, KEGG or MetaCyc, so a group may be only a fragment of its pathway.

- H2O + Indole-3-acetamide → NH3 + Indoleacetate in the cytosol. Indole-3-acetamide amidohydrolase (EC 3.5.1.4), encoded by DNPFAC_17010 or DNPFAC_19750.
- 2-Amino-3-carboxymuconate semialdehyde → H2O + Quinolinate in the cytosol. rxn02989, no gene assigned.
- NAD + CoA + H+ + 2-Oxoadipate → NADH + CO2 + Glutaryl-CoA in the cytosol. 2-oxoadipate dehydrogenase complex (EC 1.2.4.2, 1.8.1.4, 2.3.1.61), no gene assigned.

Genes: DNPFAC_17010, DNPFAC_19750